A KEGG organism pathway
Organism: Serratia marcescens subsp. marcescens Db11 (Prokaryotes > Bacteria > Enterobacteria > Serratia)
Projected from a reference pathway through KEGG orthologs, so not all of it need apply to this organism.

Reaction sequence 1:
Step 1: D-Glucose 1-phosphate => dTDP-glucose. dTTP + D-Glucose 1-phosphate <=> Diphosphate + dTDP-glucose (R02328, EC 2.7.7.24). Catalysed by glucose-1-phosphate thymidylyltransferase: SMDB11_4638, rffH (SMDB11_4270).
Step 2: dTDP-glucose => dTDP-4-oxo-6-deoxy-D-glucose. dTDP-glucose <=> dTDP-4-oxo-6-deoxy-D-glucose + H2O (R06513, EC 4.2.1.46). Catalysed by dTDP-glucose 4,6-dehydratase: SMDB11_4637, rffG (SMDB11_4269).
Step 3: dTDP-4-oxo-6-deoxy-D-glucose => dTDP-4-amino-4,6-dideoxy-D-galactose. dTDP-4-amino-4,6-dideoxy-D-galactose + 2-Oxoglutarate <=> dTDP-4-oxo-6-deoxy-D-glucose + L-Glutamate (R04438, EC 2.6.1.59). Catalysed by dTDP-4-amino-4,6-dideoxygalactose transaminase: SMDB11_4640, rffA (SMDB11_4272).
Step 4: dTDP-4-amino-4,6-dideoxy-D-galactose => dTDP-4-acetamido-4,6-dideoxy-alpha-D-galactose. Acetyl-CoA + dTDP-4-amino-4,6-dideoxy-D-galactose <=> CoA + dTDP-4-acetamido-4,6-dideoxy-alpha-D-galactose (R10142, EC 2.3.1.210). Catalysed by dTDP-4-amino-4,6-dideoxy-D-galactose acyltransferase: rffC (SMDB11_4271).

Reaction sequence 2:
Step 1: UDP-N-acetyl-alpha-D-glucosamine <=> UDP-N-acetyl-D-mannosamine (R00420, EC 5.1.3.14). Catalysed by UDP-N-acetylglucosamine 2-epimerase (non-hydrolysing): rffE (SMDB11_4267).
Step 2: UDP-N-acetyl-D-mannosamine => UDP-N-acetyl-D-mannosaminouronate. UDP-N-acetyl-D-mannosamine + 2 NAD+ + H2O <=> UDP-N-acetyl-D-mannosaminouronate + 2 NADH + 2 H+ (R03317, EC 1.1.1.336). Catalysed by UDP-N-acetyl-D-mannosaminuronic acid dehydrogenase: rffD (SMDB11_4268).

Further reactions:
UDP-glucose => UDP-glucuronate. UDP-glucose + H2O + 2 NAD+ <=> UDP-glucuronate + 2 NADH + 2 H+ (R00286, EC 1.1.1.22). Catalysed by UDPglucose 6-dehydrogenase: ugd (SMDB11_1977).
D-Mannose 1-phosphate <=> GDP-mannose. GTP + D-Mannose 1-phosphate <=> Diphosphate + GDP-mannose (R00885, EC 2.7.7.13). Catalysed by mannose-1-phosphate guanylyltransferase: SMDB11_0868, manC2 (SMDB11_0871).
D-Glucose 1-phosphate <=> UDP-glucose. UTP + D-Glucose 1-phosphate <=> Diphosphate + UDP-glucose (R00289, EC 2.7.7.9). Catalysed by UTP--glucose-1-phosphate uridylyltransferase: galU (SMDB11_1978), SMDB11_0848, SMDB11_0849.
N-Acetyl-alpha-D-glucosamine 1-phosphate => UDP-N-acetyl-alpha-D-glucosamine. UTP + N-Acetyl-alpha-D-glucosamine 1-phosphate <=> Diphosphate + UDP-N-acetyl-alpha-D-glucosamine (R00416, EC 2.7.7.23). Catalysed by bifunctional UDP-N-acetylglucosamine pyrophosphorylase / glucosamine-1-phosphate N-acetyltransferase: glmU (SMDB11_4132).

Other genes on the map:
galE (SMDB11_0870): UDP-galactose-4-epimerase [K01784; EC 5.1.3.2]
uge (SMDB11_1976): UDP galacturonate 4-epimerase [K08679; EC 5.1.3.6]
manA (SMDB11_1534): mannose-6-phosphate isomerase [K01809; EC 5.3.1.8]
cpsG (SMDB11_0869): phosphomannomutase [K01840; EC 5.4.2.8]
manB2 (SMDB11_0872): phosphomannomutase [K01840; EC 5.4.2.8]

Name of this pathway: O-Antigen nucleotide sugar biosynthesis - Serratia marcescens subsp. marcescens Db11
KEGG pathway smac00541
Class: Metabolism > Glycan biosynthesis and metabolism

Modules complete in this genome:
CMP-KDO biosynthesis, ribulose-5P => CMP-KDO (M00063)
ADP-LDmanHep biosynthesis, sedoheptulose-7P => ADP-LDmanHep (M00064)
Und-P-alpha-L-Ara4N biosynthesis, UDP-Glc => UDP-L-Ara4FN => Und-P-alpha-L-Ara4N (M00761)
UDP-ManNAcA biosynthesis, UDP-GlcNAc => UDP-ManNAcA (M01014)
dTDP-D-Fuc4NAc biosynthesis, Glc-1P => dTDP-D-Fuc4NAc (M01025)
